One subsystem of Results_151012_glucose_0.25_iMM904_NADcorrected_1127_FTHFLm (tlawrence3/Tasmanian-Devil), a genome-scale metabolic model of Saccharomyces cerevisiae S288C: 10 reactions and 12 genes.
The model file names no subsystems; reactions are grouped by the subsystem or pathway that their identifiers have in BiGG, VMH, KEGG or MetaCyc, so a group may be only a fragment of its pathway.

1. Acetyl-CoA synthetase, EC 6.2.1.1
   Acetate + ATP + Coenzyme_A -> Acetyl_CoA + AMP + Diphosphate  (cytosol)
   Genes: ACS2

2. L alanine transaminase  mitochondrial, EC 2.6.1.2
   2_Oxoglutarate + L_Alanine <-> L_Glutamate + Pyruvate  (mitochondrion)
   Genes: ALT1

3. Alcohol dehydrogenase  reverse rxn  acetaldehyde   ethanol   mitochondrial, EC 1.1.1.1, 1.1.1.71
   Acetaldehyde + H + Nicotinamide adenine dinucleotide reduced -> Ethanol + NAD+  (mitochondrion)
   Genes: ADH3

4. Malic enzyme  NAD   mitochondrial, EC 1.1.1.38, 1.1.1.39
   L_Malate + NAD+ -> CO2 + Nicotinamide adenine dinucleotide reduced + Pyruvate  (mitochondrion)
   Genes: MAE1

5. Malic enzyme  NADP   mitochondrial, EC 1.1.1.40
   L_Malate + NADP+ -> CO2 + Nicotinamide adenine dinucleotide phosphate reduced + Pyruvate  (mitochondrion)
   Genes: MAE1

6. Pyruvate decarboxylase, EC 4.1.1.1
   H + Pyruvate -> Acetaldehyde + CO2  (cytosol)
   Genes: PDC6 or PDC5 or PDC1

7. Alcohol dehydrogenase  reverse rxn  acetaldehyde   ethanol, EC 1.1.1.1, 1.1.1.71
   Acetaldehyde + H + Nicotinamide adenine dinucleotide reduced -> Ethanol + NAD+  (cytosol)
   Genes: ADH1 or ADH4 or ADH5

8. Alcohol dehydrogenase (ethanol), EC 1.1.1.1, 1.1.1.71
   Ethanol + NAD+ <-> Acetaldehyde + H + Nicotinamide adenine dinucleotide reduced  (cytosol)
   Genes: SFA1

9. Acetyl CoA synthetase, EC 6.2.1.1
   Acetate + ATP + Coenzyme_A -> Acetyl_CoA + AMP + Diphosphate  (mitochondrion)
   Genes: ACS1

10. Homocitrate synthase
   Acetyl_CoA + 2_Oxoglutarate + H2O -> Coenzyme_A + H + 2 Hydroxybutane 1 2 4 tricarboxylate  (mitochondrion)

Subsystem: Pyruvate metabolism